Purine catabolism in Escherichia coli LF82
Subsystem of AGORA2 Escherichia coli LF82, a genome-scale metabolic model of Escherichia coli LF82, version 2.01. It holds 17 reactions and 28 genes.

- 5-amino-1-(5-phospho-D-ribosyl)imidazole-4-carboxylate + H+ → 5-amino-1-(5-phospho-D-ribosyl)imidazole + CO2 in the cytosol. 5aizc decarboxylase (EC 4.1.1.21), encoded by (LF82_RS02565 and LF82_RS02570) or LF82_RS02565 or LF82_RS02570.
- 5-Hydroxyisourate + H2O ⇌ 5-Hydroxy-2-oxo-4-ureido-2,5-dihydro-1H-imidazole-5-carboxylate + H+ in the cytosol. 5-Hydroxyisourate amidohydrolase, encoded by WP_000126540.1 or LF82_RS05375.
- Adenosine + H2O + H+ → Inosine + Ammonium in the cytosol. Adenosine Deaminase (EC 3.5.4.4), encoded by LF82_RS08435 or WP_000567511.1.
- Inosine + phosphate ⇌ Hypoxanthine + alpha-D-Ribose 1-phosphate in the cytosol. Purine-Nucleoside Phosphorylase (Inosine) (EC 2.4.2.1, 2.4.2.15), encoded by LF82_RS23430 or LF82_RS12550 or (WP_000224879.1 or WP_000283878.1).
- Deoxyinosine + phosphate ⇌ 2-Deoxy-D-ribose 1-phosphate + Hypoxanthine in the cytosol. Purine-Nucleoside Phosphorylase (Deoxyinosine) (EC 2.4.2.1, 2.4.2.4), encoded by LF82_RS23430 or LF82_RS12550 or (WP_000224879.1 or WP_000283878.1).
- 2-deoxyadenosine + phosphate ⇌ 2-Deoxy-D-ribose 1-phosphate + Adenine in the cytosol. Purine-Nucleoside Phosphorylase (Deoxyadenosine) (EC 2.4.2.1), encoded by LF82_RS23430 or LF82_RS12550 or (WP_000224879.1 or WP_000283878.1).
- Deoxyguanosine + phosphate ⇌ 2-Deoxy-D-ribose 1-phosphate + Guanine in the cytosol. Purine-Nucleoside Phosphorylase (Deoxyguanosine) (EC 2.4.2.1, 2.4.2.4), encoded by LF82_RS23430 or LF82_RS12550 or (WP_000224879.1 or WP_000283878.1).
- Guanine + H2O + H+ → Ammonium + Xanthine in the cytosol. Guanine Deaminase (EC 3.5.4.3), encoded by (LF82_RS14975 or WP_000012245.1) or (WP_000567511.1 or LF82_RS08435).
- Diphosphate + Xanthosine 5-phosphate ⇌ 5-Phospho-alpha-D-ribose 1-diphosphate + Xanthine in the cytosol. Xanthine phosphoribosyltransferase, reversible (EC 2.4.2.22, 2.4.2.8), encoded by LF82_RS00675 or LF82_RS01365 or WP_001291991.1.
- H2O + NAD+ + Xanthine → H+ + NADH + Urate in the cytosol. Xanthine:NAD+ Oxidoreductase (EC 1.17.1.4), encoded by LF82_RS14890 and LF82_RS14900 and LF82_RS14895.
- Guanosine + phosphate ⇌ Guanine + alpha-D-Ribose 1-phosphate in the cytosol. Purine-Nucleoside Phosphorylase (Guanosine) (EC 2.4.2.1, 2.4.2.15), encoded by LF82_RS23430 or LF82_RS12550 or (WP_000224879.1 or WP_000283878.1).
- Nebularine + phosphate ⇌ Purine + alpha-D-Ribose 1-phosphate in the cytosol. Purine nucleoside:orthophosphate ribosyltransferase, encoded by WP_000224879.1 or WP_000283878.1.
- Adenosine + H2O → Adenine + D-ribose in the cytosol. adenosine hydrolase (EC 3.2.2.8), encoded by LF82_RS11390 or LF82_RS00140.
- Allantoin + H2O → allantoate + H+ in the cytosol. allantoinase (EC 3.5.2.5), encoded by LF82_RS02515.
- H2O + IMP → Inosine + phosphate in the cytosol. 5-Nucleotidase (IMP) (EC 3.1.3.5, 3.1.3.99), encoded by LF82_RS20780 or LF82_RS20795 or LF82_RS20785 or LF82_RS02370.
- NAD+ + (-)-Ureidoglycolate → H+ + NADH + Oxalureate in the cytosol. ureidoglycolate dehydrogenase (EC 1.1.1.154), encoded by (LF82_RS02540 or WP_000214544.1 or WP_000703882.1) or (LF82_RS02540 or WP_000214544.1 or WP_000703882.1).
- NADP+ + (-)-Ureidoglycolate ⇌ H+ + NADPH + Oxalureate in the cytosol. (S)-urdglyc[c]:nad[c]P+ oxidoreductase (EC 1.1.1.154), encoded by (WP_000703882.1 or LF82_RS02540 or WP_000214544.1) or (LF82_RS02540 or WP_000214544.1 or WP_000703882.1).

Genes: LF82_RS02565, LF82_RS02570, WP_000126540.1, LF82_RS05375, LF82_RS08435, WP_000567511.1, LF82_RS11390, LF82_RS00140, LF82_RS02515, LF82_RS14975, WP_000012245.1, LF82_RS20780, LF82_RS20795, LF82_RS20785, LF82_RS02370, WP_000224879.1, WP_000283878.1, LF82_RS23430, LF82_RS12550, LF82_RS02540, WP_000214544.1, WP_000703882.1, LF82_RS00675, LF82_RS01365, WP_001291991.1, LF82_RS14890, LF82_RS14900, LF82_RS14895